One subsystem of Lactobacillus johnsonii strain BS15 (Tjmoutinho/Lactobacillus), a genome-scale metabolic model of Lactobacillus johnsonii: 94 reactions and 72 genes.
The model file names no subsystems; reactions are grouped by the subsystem or pathway that their identifiers have in BiGG, VMH, KEGG or MetaCyc, so a group may be only a fragment of its pathway.

- 2 H+ [cytosol] + H2 [cytosol] + Ubiquinone-8 [cytosol] => 2 H+ [extracellular] + Ubiquinol-8 [cytosol]. hydrogenase (ubiquinone-8: 2 protons) (EC 1.18.99.1), encoded by 33959_._180_._peg_._1226.
- H2O [cytosol] + ATP [cytosol] + L-methionine R-oxide [extracellular] => ADP [cytosol] + Phosphate [cytosol] + H+ [cytosol] + L-methionine R-oxide [cytosol]. L-methionine R-oxide transport via ABC system, encoded by 33959_._180_._peg_._173 and 33959_._180_._peg_._175.
- H2O [cytosol] + ATP [cytosol] + Pb [cytosol] => ADP [cytosol] + Phosphate [cytosol] + H+ [cytosol] + Pb [extracellular]. Lead (Pb+2) ABC transporter, encoded by 33959_._180_._peg_._1265 or 33959_._180_._peg_._1328 or 33959_._180_._peg_._853.
- Glycine [extracellular] + H+ [extracellular] <=> Glycine [cytosol] + H+ [cytosol]. glycine transport in/out via proton symport (EC 2.A.3.1.-), encoded by 33959_._180_._peg_._1423 or 33959_._180_._peg_._939.
- H2O [cytosol] + ATP [cytosol] + L-alanylglycine [extracellular] => ADP [cytosol] + Phosphate [cytosol] + H+ [cytosol] + L-alanylglycine [cytosol]. oligopeptide-transporting ATPase (EC 3.6.3.23, 3.A.1.5.-), encoded by 33959_._180_._peg_._2077 or 33959_._180_._peg_._2079 or 33959_._180_._peg_._2076 or (33959_._180_._peg_._1 or 33959_._180_._peg_._1007 or 33959_._180_._peg_._2 or 33959_._180_._peg_._2029 or 33959_._180_._peg_._2080 or 33959_._180_._peg_._2081 or 33959_._180_._peg_._3 or 33959_._180_._peg_._4 or 33959_._180_._peg_._5 or 33959_._180_._peg_._6).
- H2O [cytosol] + ATP [cytosol] + ala-L-Thr-L [extracellular] => ADP [cytosol] + Phosphate [cytosol] + H+ [cytosol] + ala-L-Thr-L [cytosol]. Dipeptide transport via ABC system (ala-thr) (EC 3.A.1.5.-), encoded by 33959_._180_._peg_._2077 or 33959_._180_._peg_._2079 or 33959_._180_._peg_._2076 or (33959_._180_._peg_._1 or 33959_._180_._peg_._1007 or 33959_._180_._peg_._2 or 33959_._180_._peg_._2029 or 33959_._180_._peg_._2080 or 33959_._180_._peg_._2081 or 33959_._180_._peg_._3 or 33959_._180_._peg_._4 or 33959_._180_._peg_._5 or 33959_._180_._peg_._6).
- H2O [cytosol] + ATP [cytosol] + ala-L-glu-L [extracellular] => ADP [cytosol] + Phosphate [cytosol] + H+ [cytosol] + ala-L-glu-L [cytosol]. Dipeptide transport via ABC system (ala-glu) (EC 3.A.1.5.-), encoded by 33959_._180_._peg_._2077 or 33959_._180_._peg_._2079 or 33959_._180_._peg_._2076 or (33959_._180_._peg_._1 or 33959_._180_._peg_._1007 or 33959_._180_._peg_._2 or 33959_._180_._peg_._2029 or 33959_._180_._peg_._2080 or 33959_._180_._peg_._2081 or 33959_._180_._peg_._3 or 33959_._180_._peg_._4 or 33959_._180_._peg_._5 or 33959_._180_._peg_._6).
- Phosphoenolpyruvate [cytosol] + Salicin [extracellular] <=> Pyruvate [cytosol] + Salicin-6P [cytosol]. salicin transport via PEP:Pyr PTS, encoded by (33959_._180_._peg_._1010 or 33959_._180_._peg_._1121) and (33959_._180_._peg_._1010 or 33959_._180_._peg_._1121) and (33959_._180_._peg_._1010 or 33959_._180_._peg_._1121) and 33959_._180_._peg_._764.
- Phosphoenolpyruvate [cytosol] + GLUM [extracellular] <=> Pyruvate [cytosol] + D-Glucosamine phosphate [cytosol]. D-glucosamine transport via PEP:Pyr PTS, encoded by 33959_._180_._peg_._764.
- Phosphoenolpyruvate [cytosol] + D-Fructose [extracellular] <=> Pyruvate [cytosol] + D-fructose-1-phosphate [cytosol]. D-fructose transport via PEP:Pyr PTS, encoded by 33959_._180_._peg_._1091 and 33959_._180_._peg_._1091 and 33959_._180_._peg_._1091 and 33959_._180_._peg_._764.
- Phosphoenolpyruvate [cytosol] + D-Mannitol [extracellular] <=> Pyruvate [cytosol] + D-mannitol-1-phosphate [cytosol]. mannitol transport via PEP:Pyr PTS, encoded by 33959_._180_._peg_._764.
- Phosphoenolpyruvate [cytosol] + Maltose [extracellular] <=> Pyruvate [cytosol] + maltose-6-phosphate [cytosol]. maltose transport via PEP:Pyr PTS, encoded by 33959_._180_._peg_._764.
- Phosphoenolpyruvate [cytosol] + Sucrose [extracellular] <=> Pyruvate [cytosol] + 6-Phosphosucrose [cytosol]. sucrose transport via PEP:Pyr PTS, encoded by (33959_._180_._peg_._1152 or 33959_._180_._peg_._1153) and (33959_._180_._peg_._1152 or 33959_._180_._peg_._1153) and 33959_._180_._peg_._764.
- Phosphoenolpyruvate [cytosol] + Dulcose [extracellular] <=> Pyruvate [cytosol] + Galactitol 1-phosphate [cytosol]. Galactitol transport via PEP:Pyr PTS, encoded by 33959_._180_._peg_._764.
- Phosphoenolpyruvate [cytosol] + N-Acetyl-D-glucosamine [extracellular] <=> Pyruvate [cytosol] + N-Acetyl-D-glucosamine 6-phosphate [cytosol]. N-Acetyl-D-glucosamine transport via PEP:Pyr PTS, encoded by 33959_._180_._peg_._764.
- Phosphoenolpyruvate [cytosol] + Ursin [extracellular] <=> Pyruvate [cytosol] + Arbutin-6P [cytosol]. arbutin transport via PEP:Pyr PTS, encoded by (33959_._180_._peg_._1010 or 33959_._180_._peg_._1121) and (33959_._180_._peg_._1010 or 33959_._180_._peg_._1121) and (33959_._180_._peg_._1010 or 33959_._180_._peg_._1121) and 33959_._180_._peg_._764.
- Phosphoenolpyruvate [cytosol] + LACT [extracellular] <=> Pyruvate [cytosol] + Lactose-6-phosphate [cytosol]. Lactose transport via PEP:Pyr PTS, encoded by 33959_._180_._peg_._1897 or 33959_._180_._peg_._1896 or 33959_._180_._peg_._1897.
- Phosphoenolpyruvate [cytosol] + Sorbitol [extracellular] <=> Pyruvate [cytosol] + Sorbitol 6-phosphate [cytosol]. D-sorbitol transport via PEP:Pyr PTS, encoded by 33959_._180_._peg_._764.
- Phosphoenolpyruvate [cytosol] + D-Mannose [extracellular] <=> Pyruvate [cytosol] + D-mannose-6-phosphate [cytosol]. D-mannose transport via PEP:Pyr PTS, encoded by (33959_._180_._peg_._1167 or 33959_._180_._peg_._1864 or 33959_._180_._peg_._1865 or 33959_._180_._peg_._1869) or (33959_._180_._peg_._1168 and 33959_._180_._peg_._1169 and 33959_._180_._peg_._1169 and 33959_._180_._peg_._764).
- D-Glucose [extracellular] + Phosphoenolpyruvate [cytosol] <=> Pyruvate [cytosol] + D-glucose-6-phosphate [cytosol]. D-glucose transport via PEP:Pyr PTS, encoded by 33959_._180_._peg_._764.
- Phosphoenolpyruvate [cytosol] + TRHL [extracellular] <=> Pyruvate [cytosol] + Trehalose 6-phosphate [cytosol]. trehalose transport via PEP:Pyr PTS, encoded by 33959_._180_._peg_._1939 and 33959_._180_._peg_._1939 and 33959_._180_._peg_._764.
- Phosphoenolpyruvate [cytosol] + CELB [extracellular] <=> Pyruvate [cytosol] + cellobiose 6-phoshate [cytosol]. cellobiose transport via PEP:Pyr PTS, encoded by ((33959_._180_._peg_._1134 or 33959_._180_._peg_._1135 or 33959_._180_._peg_._1236 or 33959_._180_._peg_._1513 or 33959_._180_._peg_._1520 or 33959_._180_._peg_._1785 or 33959_._180_._peg_._1997) and 33959_._180_._peg_._1517) or (33959_._180_._peg_._1519 or 33959_._180_._peg_._1789).
- H2O [cytosol] + ATP [cytosol] + Cd2+ [cytosol] => ADP [cytosol] + Phosphate [cytosol] + H+ [cytosol] + Cd2+ [extracellular]. Cadmium-translocating P-type ATPase (EC 3.6.3.3, 3.6.3.46, 3.A.3.-.-), encoded by 33959_._180_._peg_._1265 or 33959_._180_._peg_._1328 or 33959_._180_._peg_._853.
- H2O [cytosol] + ATP [cytosol] + Glycerol-3-phosphate [extracellular] => ADP [cytosol] + Phosphate [cytosol] + H+ [cytosol] + Glycerol-3-phosphate [cytosol]. ATP phosphohydrolase (glycerol-3-phosphate-importing) (EC 3.6.3.20, 7.6.2.j), encoded by 33959_._180_._peg_._978.
- H2O [cytosol] => H2O [extracellular]. H2Ot5, no gene assigned.
- H2O [cytosol] + ATP [cytosol] + Cys-Gly [extracellular] => ADP [cytosol] + Phosphate [cytosol] + H+ [cytosol] + Cys-Gly [cytosol]. oligopeptide-transporting ATPase (EC 3.6.3.23, 3.A.1.5.-), encoded by 33959_._180_._peg_._2077 or 33959_._180_._peg_._2079 or 33959_._180_._peg_._2076 or (33959_._180_._peg_._1 or 33959_._180_._peg_._1007 or 33959_._180_._peg_._2 or 33959_._180_._peg_._2029 or 33959_._180_._peg_._2080 or 33959_._180_._peg_._2081 or 33959_._180_._peg_._3 or 33959_._180_._peg_._4 or 33959_._180_._peg_._5 or 33959_._180_._peg_._6).
- L-Arginine [extracellular] + Ornithine [cytosol] <=> L-Arginine [cytosol] + Ornithine [extracellular]. arginine/ornithine antiporter, encoded by 33959_._180_._peg_._1974.
- H2O [cytosol] + ATP [cytosol] + Gly-Met [extracellular] => ADP [cytosol] + Phosphate [cytosol] + H+ [cytosol] + Gly-Met [cytosol]. oligopeptide-transporting ATPase (EC 3.6.3.23, 3.A.1.5.-), encoded by 33959_._180_._peg_._2077 or 33959_._180_._peg_._2079 or 33959_._180_._peg_._2076 or (33959_._180_._peg_._1 or 33959_._180_._peg_._1007 or 33959_._180_._peg_._2 or 33959_._180_._peg_._2029 or 33959_._180_._peg_._2080 or 33959_._180_._peg_._2081 or 33959_._180_._peg_._3 or 33959_._180_._peg_._4 or 33959_._180_._peg_._5 or 33959_._180_._peg_._6).
- H2O [cytosol] + ATP [cytosol] + Phosphate [extracellular] <=> ADP [cytosol] + 2 Phosphate [cytosol] + H+ [cytosol]. phosphate-transporting ATPase (EC 3.6.3.27, 3.A.1.7.-, 7.3.2.1), encoded by (33959_._180_._peg_._1968 or 33959_._180_._peg_._1969) and 33959_._180_._peg_._1965 and 33959_._180_._peg_._1966 and 33959_._180_._peg_._1967.
- H2O [cytosol] + ATP [cytosol] + L-Methionine [extracellular] => ADP [cytosol] + Phosphate [cytosol] + L-Methionine [cytosol] + H+ [cytosol]. nonpolar-amino-acid-transporting ATPase (EC 3.6.3.22), encoded by 33959_._180_._peg_._173 and 33959_._180_._peg_._175.
- 0.5 O2 [cytosol] + 2.5 H+ [cytosol] + Ubiquinol-8 [cytosol] => H2O [cytosol] + 2.5 H+ [extracellular] + Ubiquinone-8 [cytosol]. cytochrome oxidase bo3 (ubiquinol-8: 2.5 protons), encoded by 33959_._180_._peg_._1226 and 33959_._180_._peg_._1227.
- H2O [cytosol] + ATP [cytosol] + Zn2+ [extracellular] => ADP [cytosol] + Phosphate [cytosol] + Zn2+ [cytosol] + H+ [cytosol]. zinc transport via ABC system (EC 3.A.1.15.-, 7.2.2.s), encoded by 33959_._180_._peg_._1060.
- H2O [cytosol] + ATP [cytosol] + ala-L-asp-L [extracellular] => ADP [cytosol] + Phosphate [cytosol] + H+ [cytosol] + ala-L-asp-L [cytosol]. oligopeptide-transporting ATPase (EC 3.6.3.23, 3.A.1.5.-), encoded by 33959_._180_._peg_._2077 or 33959_._180_._peg_._2079 or 33959_._180_._peg_._2076 or (33959_._180_._peg_._1 or 33959_._180_._peg_._1007 or 33959_._180_._peg_._2 or 33959_._180_._peg_._2029 or 33959_._180_._peg_._2080 or 33959_._180_._peg_._2081 or 33959_._180_._peg_._3 or 33959_._180_._peg_._4 or 33959_._180_._peg_._5 or 33959_._180_._peg_._6).
- H2O [cytosol] + ATP [cytosol] + Gly-Phe [extracellular] => ADP [cytosol] + Phosphate [cytosol] + H+ [cytosol] + Gly-Phe [cytosol]. Gly-Phe ABC transporters (EC 3.A.1.5.-), encoded by 33959_._180_._peg_._2077 or 33959_._180_._peg_._2079 or 33959_._180_._peg_._2076 or (33959_._180_._peg_._1 or 33959_._180_._peg_._1007 or 33959_._180_._peg_._2 or 33959_._180_._peg_._2029 or 33959_._180_._peg_._2080 or 33959_._180_._peg_._2081 or 33959_._180_._peg_._3 or 33959_._180_._peg_._4 or 33959_._180_._peg_._5 or 33959_._180_._peg_._6).
- H+ [extracellular] + D-Serine [extracellular] <=> H+ [cytosol] + D-Serine [cytosol]. D-serine transport via proton symport (EC 2.A.3.1.-), encoded by 33959_._180_._peg_._1423 or 33959_._180_._peg_._939.
- L-Glutamate [extracellular] + GABA [cytosol] <=> L-Glutamate [cytosol] + GABA [extracellular]. 4-aminobutyrate/glutamate antiport, encoded by 33959_._180_._peg_._1356.
- L-Serine [extracellular] + H+ [extracellular] <=> L-Serine [cytosol] + H+ [cytosol]. SERt2 (EC 2.A.42.-.-), encoded by 33959_._180_._peg_._1423 or 33959_._180_._peg_._939.
- H2O [cytosol] + ATP [cytosol] + D-Methionine [extracellular] => ADP [cytosol] + Phosphate [cytosol] + H+ [cytosol] + D-Methionine [cytosol]. D-methionine transport via ABC system (EC 7.4.2.j), encoded by 33959_._180_._peg_._173 and 33959_._180_._peg_._175.
- H2O [cytosol] + ATP [cytosol] + Butyro-betaine [extracellular] => ADP [cytosol] + Phosphate [cytosol] + H+ [cytosol] + Butyro-betaine [cytosol]. Butyro-betaine ABC transport, encoded by 33959_._180_._peg_._2006 and 33959_._180_._peg_._2007 and 33959_._180_._peg_._2007.
- H2O [cytosol] + ATP [cytosol] + Gly-Cys [extracellular] => ADP [cytosol] + Phosphate [cytosol] + H+ [cytosol] + Gly-Cys [cytosol]. Gly-Cys ABC transporters (EC 3.A.1.5.-), encoded by 33959_._180_._peg_._2077 or 33959_._180_._peg_._2079 or 33959_._180_._peg_._2076 or (33959_._180_._peg_._1 or 33959_._180_._peg_._1007 or 33959_._180_._peg_._2 or 33959_._180_._peg_._2029 or 33959_._180_._peg_._2080 or 33959_._180_._peg_._2081 or 33959_._180_._peg_._3 or 33959_._180_._peg_._4 or 33959_._180_._peg_._5 or 33959_._180_._peg_._6).
- H+ [extracellular] + XAN [extracellular] <=> H+ [cytosol] + XAN [cytosol]. Xanthine ion-coupled transport (EC 2.A.40.-.-), encoded by 33959_._180_._peg_._1554.
- NADH [cytosol] + 4.5 H+ [cytosol] + Ubiquinone-8 [cytosol] <=> NAD [cytosol] + 3.5 H+ [extracellular] + Ubiquinol-8 [cytosol]. NADH dehydrogenase (ubiquinone-8 & 3.5 protons) (EC 1.6.5.3), encoded by 33959_._180_._peg_._1698.
- H2O [cytosol] + ATP [cytosol] + Gly-Gln [extracellular] => ADP [cytosol] + Phosphate [cytosol] + H+ [cytosol] + Gly-Gln [cytosol]. oligopeptide-transporting ATPase (EC 3.6.3.23, 3.A.1.5.-), encoded by 33959_._180_._peg_._2077 or 33959_._180_._peg_._2079 or 33959_._180_._peg_._2076 or (33959_._180_._peg_._1 or 33959_._180_._peg_._1007 or 33959_._180_._peg_._2 or 33959_._180_._peg_._2029 or 33959_._180_._peg_._2080 or 33959_._180_._peg_._2081 or 33959_._180_._peg_._3 or 33959_._180_._peg_._4 or 33959_._180_._peg_._5 or 33959_._180_._peg_._6).
- H+ [extracellular] + Riboflavin [extracellular] <=> H+ [cytosol] + Riboflavin [cytosol]. riboflavin transport in via proton symport, encoded by 33959_._180_._peg_._485.
- H+ [extracellular] + D-Alanine [extracellular] <=> H+ [cytosol] + D-Alanine [cytosol]. D-alanine transport via proton symport (EC 2.A.3.1.-), encoded by (33959_._180_._peg_._1423 or 33959_._180_._peg_._939) or (33959_._180_._peg_._1423 or 33959_._180_._peg_._939).
- H2O [cytosol] + ATP [cytosol] + BET [extracellular] => ADP [cytosol] + Phosphate [cytosol] + H+ [cytosol] + BET [cytosol]. Glycine betaine transport via ABC system (EC 3.A.1.12.-), encoded by (33959_._180_._peg_._2006 and 33959_._180_._peg_._2007 and 33959_._180_._peg_._2007) or 33959_._180_._peg_._2006.
- H2O [cytosol] + ATP [cytosol] + Gly-Tyr [extracellular] => ADP [cytosol] + Phosphate [cytosol] + H+ [cytosol] + Gly-Tyr [cytosol]. Gly-Try ABC transporters (EC 3.A.1.5.-), encoded by 33959_._180_._peg_._2077 or 33959_._180_._peg_._2079 or 33959_._180_._peg_._2076 or (33959_._180_._peg_._1 or 33959_._180_._peg_._1007 or 33959_._180_._peg_._2 or 33959_._180_._peg_._2029 or 33959_._180_._peg_._2080 or 33959_._180_._peg_._2081 or 33959_._180_._peg_._3 or 33959_._180_._peg_._4 or 33959_._180_._peg_._5 or 33959_._180_._peg_._6).
- H2O [cytosol] + ATP [cytosol] + fe3 [extracellular] => ADP [cytosol] + Phosphate [cytosol] + H+ [cytosol] + fe3 [cytosol]. ATP phosphohydrolase (ferric-ion-transporting) (EC 3.6.3.30, 7.2.2.e), no gene assigned.
- H+ [cytosol] + Na+ [extracellular] <=> H+ [extracellular] + Na+ [cytosol]. Proton sodium antiport, encoded by 33959_._180_._peg_._1208 or 33959_._180_._peg_._1208.
- Mn2+ [extracellular] + H+ [extracellular] => Mn2+ [cytosol] + H+ [cytosol]. manganese transport in via proton symport (EC 2.A.55.-.-), encoded by 33959_._180_._peg_._405.
- Co2+ [cytosol] <=> Co2+ [extracellular]. cobalt transport in/out via permease (no H+), encoded by 33959_._180_._peg_._1295.
- H2O [cytosol] + ATP [cytosol] + ARSENOBETAINE [extracellular] => ADP [cytosol] + Phosphate [cytosol] + H+ [cytosol] + ARSENOBETAINE [cytosol]. arsenobetaine transport in via ABC system, encoded by 33959_._180_._peg_._2006 and 33959_._180_._peg_._2007 and 33959_._180_._peg_._2007.
- H2O [cytosol] + ATP [cytosol] + L-Methionine S-oxide [extracellular] => ADP [cytosol] + Phosphate [cytosol] + H+ [cytosol] + L-Methionine S-oxide [cytosol]. L-methionine S-oxide transport via ABC system, encoded by 33959_._180_._peg_._173 and 33959_._180_._peg_._175.
- H2O [cytosol] + ATP [cytosol] + Hg2+ [cytosol] => ADP [cytosol] + Phosphate [cytosol] + H+ [cytosol] + Hg2+ [extracellular]. Mercury (Hg+2) ABC transporter, encoded by 33959_._180_._peg_._1265 or 33959_._180_._peg_._1328 or 33959_._180_._peg_._853.
- H2O [cytosol] + ATP [cytosol] + Ala-Leu [extracellular] => ADP [cytosol] + Phosphate [cytosol] + H+ [cytosol] + Ala-Leu [cytosol]. oligopeptide-transporting ATPase (EC 3.6.3.23, 3.A.1.5.-), encoded by 33959_._180_._peg_._2077 or 33959_._180_._peg_._2079 or 33959_._180_._peg_._2076 or (33959_._180_._peg_._1 or 33959_._180_._peg_._1007 or 33959_._180_._peg_._2 or 33959_._180_._peg_._2029 or 33959_._180_._peg_._2080 or 33959_._180_._peg_._2081 or 33959_._180_._peg_._3 or 33959_._180_._peg_._4 or 33959_._180_._peg_._5 or 33959_._180_._peg_._6).
- H2O [cytosol] + ATP [cytosol] + gly-asp-L [extracellular] => ADP [cytosol] + Phosphate [cytosol] + H+ [cytosol] + gly-asp-L [cytosol]. oligopeptide-transporting ATPase (EC 3.6.3.23), encoded by 33959_._180_._peg_._2077 or 33959_._180_._peg_._2079 or 33959_._180_._peg_._2076 or (33959_._180_._peg_._1 or 33959_._180_._peg_._1007 or 33959_._180_._peg_._2 or 33959_._180_._peg_._2029 or 33959_._180_._peg_._2080 or 33959_._180_._peg_._2081 or 33959_._180_._peg_._3 or 33959_._180_._peg_._4 or 33959_._180_._peg_._5 or 33959_._180_._peg_._6).
- 0.5 O2 [cytosol] + 2 H+ [cytosol] + Menaquinol 8 [cytosol] => H2O [cytosol] + 2 H+ [extracellular] + Menaquinone 8 [cytosol]. cytochrome oxidase bd (menaquinol-8: 2 protons), encoded by 33959_._180_._peg_._1226 or 33959_._180_._peg_._1227.
- H2O [cytosol] + ATP [cytosol] + D-Ribose [extracellular] => ADP [cytosol] + Phosphate [cytosol] + H+ [cytosol] + D-Ribose [cytosol]. monosaccharide-transporting ATPase (EC 3.6.3.17), encoded by 33959_._180_._peg_._299.
- H+ [extracellular] + HYXN [extracellular] <=> H+ [cytosol] + HYXN [cytosol]. Hypoxanthine ion-coupled transport, encoded by 33959_._180_._peg_._1254 or 33959_._180_._peg_._1256 or 33959_._180_._peg_._1257.
- H2O [cytosol] + ATP [cytosol] + crotonobetaine [extracellular] => ADP [cytosol] + Phosphate [cytosol] + H+ [cytosol] + crotonobetaine [cytosol]. Crotono-betaine ABC transport, encoded by 33959_._180_._peg_._2006 and 33959_._180_._peg_._2007 and 33959_._180_._peg_._2007.
- H2O [cytosol] + ATP [cytosol] + gly-pro-L [extracellular] => ADP [cytosol] + Phosphate [cytosol] + H+ [cytosol] + gly-pro-L [cytosol]. Dipeptide transport via ABC system (gly-pro-L) (EC 3.A.1.5.-), encoded by 33959_._180_._peg_._2077 or 33959_._180_._peg_._2079 or 33959_._180_._peg_._2076 or (33959_._180_._peg_._1 or 33959_._180_._peg_._1007 or 33959_._180_._peg_._2 or 33959_._180_._peg_._2029 or 33959_._180_._peg_._2080 or 33959_._180_._peg_._2081 or 33959_._180_._peg_._3 or 33959_._180_._peg_._4 or 33959_._180_._peg_._5 or 33959_._180_._peg_._6).
- H2O [cytosol] + ATP [cytosol] + Gly-Leu [extracellular] => ADP [cytosol] + Phosphate [cytosol] + H+ [cytosol] + Gly-Leu [cytosol]. Gly-Leu ABC transporters (EC 3.A.1.5.-), encoded by 33959_._180_._peg_._2077 or 33959_._180_._peg_._2079 or 33959_._180_._peg_._2076 or (33959_._180_._peg_._1 or 33959_._180_._peg_._1007 or 33959_._180_._peg_._2 or 33959_._180_._peg_._2029 or 33959_._180_._peg_._2080 or 33959_._180_._peg_._2081 or 33959_._180_._peg_._3 or 33959_._180_._peg_._4 or 33959_._180_._peg_._5 or 33959_._180_._peg_._6).
- O2 [extracellular] <=> O2 [cytosol]. O2 transport via diffusion, no gene assigned.
- H2O [cytosol] + ATP [cytosol] + gly-glu-L [extracellular] => ADP [cytosol] + Phosphate [cytosol] + H+ [cytosol] + gly-glu-L [cytosol]. Dipeptide transport via ABC system (gly-glu), encoded by 33959_._180_._peg_._2077 or 33959_._180_._peg_._2079 or 33959_._180_._peg_._2076 or (33959_._180_._peg_._1 or 33959_._180_._peg_._1007 or 33959_._180_._peg_._2 or 33959_._180_._peg_._2029 or 33959_._180_._peg_._2080 or 33959_._180_._peg_._2081 or 33959_._180_._peg_._3 or 33959_._180_._peg_._4 or 33959_._180_._peg_._5 or 33959_._180_._peg_._6).
- H2O [cytosol] + ATP [cytosol] + Ala-Gln [extracellular] => ADP [cytosol] + Phosphate [cytosol] + H+ [cytosol] + Ala-Gln [cytosol]. oligopeptide-transporting ATPase (EC 3.6.3.23, 3.A.1.5.-), encoded by 33959_._180_._peg_._2077 or 33959_._180_._peg_._2079 or 33959_._180_._peg_._2076 or (33959_._180_._peg_._1 or 33959_._180_._peg_._1007 or 33959_._180_._peg_._2 or 33959_._180_._peg_._2029 or 33959_._180_._peg_._2080 or 33959_._180_._peg_._2081 or 33959_._180_._peg_._3 or 33959_._180_._peg_._4 or 33959_._180_._peg_._5 or 33959_._180_._peg_._6).
- H+ [extracellular] + Uracil [extracellular] <=> H+ [cytosol] + Uracil [cytosol]. Uracil permease (EC 2.A.40.-.-), encoded by 33959_._180_._peg_._1891.
- H2O [cytosol] + ATP [cytosol] + met-L-ala-L [extracellular] => ADP [cytosol] + Phosphate [cytosol] + H+ [cytosol] + met-L-ala-L [cytosol]. Dipeptide transport via ABC system (met-ala) (EC 3.A.1.5.-), encoded by 33959_._180_._peg_._2077 or 33959_._180_._peg_._2079 or 33959_._180_._peg_._2076 or (33959_._180_._peg_._1 or 33959_._180_._peg_._1007 or 33959_._180_._peg_._2 or 33959_._180_._peg_._2029 or 33959_._180_._peg_._2080 or 33959_._180_._peg_._2081 or 33959_._180_._peg_._3 or 33959_._180_._peg_._4 or 33959_._180_._peg_._5 or 33959_._180_._peg_._6).
- H2O [cytosol] + ATP [cytosol] + gly-asn-L [extracellular] => ADP [cytosol] + Phosphate [cytosol] + H+ [cytosol] + gly-asn-L [cytosol]. Dipeptide transport via ABC system (gly-asn) (EC 3.A.1.5.-), encoded by 33959_._180_._peg_._2077 or 33959_._180_._peg_._2079 or 33959_._180_._peg_._2076 or (33959_._180_._peg_._1 or 33959_._180_._peg_._1007 or 33959_._180_._peg_._2 or 33959_._180_._peg_._2029 or 33959_._180_._peg_._2080 or 33959_._180_._peg_._2081 or 33959_._180_._peg_._3 or 33959_._180_._peg_._4 or 33959_._180_._peg_._5 or 33959_._180_._peg_._6).
- K+ [extracellular] <=> K+ [cytosol]. Potassium uptake (EC 1.A.1.-.-), encoded by 33959_._180_._peg_._1819.
- H2O [cytosol] + ATP [cytosol] + Ala-His [extracellular] => ADP [cytosol] + Phosphate [cytosol] + H+ [cytosol] + Ala-His [cytosol]. oligopeptide-transporting ATPase (EC 3.6.3.23, 3.A.1.5.-), encoded by 33959_._180_._peg_._2077 or 33959_._180_._peg_._2079 or 33959_._180_._peg_._2076 or (33959_._180_._peg_._1 or 33959_._180_._peg_._1007 or 33959_._180_._peg_._2 or 33959_._180_._peg_._2029 or 33959_._180_._peg_._2080 or 33959_._180_._peg_._2081 or 33959_._180_._peg_._3 or 33959_._180_._peg_._4 or 33959_._180_._peg_._5 or 33959_._180_._peg_._6).
- H2O [cytosol] + ATP [cytosol] + Thiamin [extracellular] => ADP [cytosol] + Phosphate [cytosol] + H+ [cytosol] + Thiamin [cytosol]. thiamine transport via ABC system (EC 7.6.2.p), encoded by 33959_._180_._peg_._1382 and 33959_._180_._peg_._1383.
- CO2 [extracellular] <=> CO2 [cytosol]. CO2 transporter via diffusion, no gene assigned.
- Cl- [extracellular] => Cl- [cytosol]. chlorideion transport out via diffusion, no gene assigned.
- H2O [cytosol] + ATP [cytosol] + Heme [extracellular] => ADP [cytosol] + Phosphate [cytosol] + Heme [cytosol] + H+ [cytosol]. Heme transport via ABC system, no gene assigned.
- L-Tryptophan [extracellular] + H+ [extracellular] => L-Tryptophan [cytosol] + H+ [cytosol]. L-tryptophan transport in via proton symport (EC 2.A.3.1.-), no gene assigned.
- H2O [cytosol] + ATP [cytosol] + Spermidine [extracellular] => ADP [cytosol] + Phosphate [cytosol] + H+ [cytosol] + Spermidine [cytosol]. spermidine transport via ABC system (EC 3.6.3.31), no gene assigned.
- H+ [extracellular] + Folate [extracellular] => H+ [cytosol] + Folate [cytosol]. folate transport via proton simport, no gene assigned.
- CoA [extracellular] => CoA [cytosol]. CoA transporter, no gene assigned.
- H+ [extracellular] + ocdca [extracellular] => H+ [cytosol] + ocdca [cytosol]. Octadecanoate transport via proton symport, no gene assigned.
- Ca2+ [extracellular] + H+ [cytosol] => Ca2+ [cytosol] + H+ [extracellular]. calcium transport in/out via proton antiporter (EC 2.A.19.-.-), no gene assigned.
- NAD [cytosol] + 2.8 H+ [extracellular] + 2-Demethylmenaquinol 8 [cytosol] => NADH [cytosol] + 3.8 H+ [cytosol] + 2-Demethylmenaquinone 8 [cytosol]. NADH dehydrogenase (demethylmenaquinone-8 & 2.8 protons) (EC 1.6.5.3), no gene assigned.
- H2O [cytosol] + ATP [cytosol] + Putrescine [extracellular] => ADP [cytosol] + Phosphate [cytosol] + H+ [cytosol] + Putrescine [cytosol]. putrescine transport via ABC system (EC 3.6.3.31), no gene assigned.
- Sulfate [extracellular] + H+ [extracellular] => Sulfate [cytosol] + H+ [cytosol]. sulfate transport in via proton symport (EC 2.A.53.-.-), no gene assigned.
- H2O [cytosol] + ATP [cytosol] + L-Isoleucine [extracellular] => ADP [cytosol] + Phosphate [cytosol] + H+ [cytosol] + L-Isoleucine [cytosol]. nonpolar-amino-acid-transporting ATPase (EC 3.6.3.22), no gene assigned.
- H2O [cytosol] + ATP [cytosol] + L-Valine [extracellular] => ADP [cytosol] + Phosphate [cytosol] + H+ [cytosol] + L-Valine [cytosol]. nonpolar-amino-acid-transporting ATPase (EC 3.6.3.22), no gene assigned.
- H2O [cytosol] + ATP [cytosol] + L-Lysine [extracellular] => ADP [cytosol] + Phosphate [cytosol] + L-Lysine [cytosol] + H+ [cytosol]. ATP phosphohydrolase (polar-amino-acid-importing) (EC 3.6.3.21), no gene assigned.
- H2O [cytosol] + ATP [cytosol] + L-Arginine [extracellular] => ADP [cytosol] + Phosphate [cytosol] + L-Arginine [cytosol] + H+ [cytosol]. ATP phosphohydrolase (polar-amino-acid-importing) (EC 3.6.3.21, 3.A.1.3.-), no gene assigned.
- Menaquinone 7 [extracellular] => Menaquinone 7 [cytosol]. Menaquinone transport, no gene assigned.
- H2O [cytosol] + ATP [cytosol] + meso-2,6-Diaminopimelate [extracellular] => ADP [cytosol] + Phosphate [cytosol] + H+ [cytosol] + meso-2,6-Diaminopimelate [cytosol]. M-diaminopimelic acid ABC transport (EC 7.4.2.-), no gene assigned.
- NADP [extracellular] => NADP [cytosol]. NADP transporter, no gene assigned.
- H2O [cytosol] + ATP [cytosol] + Cu2+ [extracellular] => ADP [cytosol] + Phosphate [cytosol] + Cu2+ [cytosol] + H+ [cytosol]. Copper transport via ABC system, encoded by 33959_._180_._peg_._1265 or 33959_._180_._peg_._1328 or 33959_._180_._peg_._853.
- H2O [cytosol] + ATP [cytosol] + Cu2+ [cytosol] => ADP [cytosol] + Phosphate [cytosol] + Cu2+ [extracellular] + H+ [cytosol]. Copper-transporting ATPase (EC 3.6.3.-, 3.6.3.4, 3.A.3.-.-), encoded by 33959_._180_._peg_._1265 or 33959_._180_._peg_._1328 or 33959_._180_._peg_._853.
- H2O [cytosol] + ATP [cytosol] + Mg [extracellular] => ADP [cytosol] + Phosphate [cytosol] + H+ [cytosol] + Mg [cytosol]. Mg2+-importing ATPase (EC 3.6.3.2, 7.2.2.m), no gene assigned.
- Mg [cytosol] <=> Mg [extracellular]. magnesium transport in/out via permease (no H+) (EC 1.A.35.-.-), encoded by 33959_._180_._peg_._1295.

Subsystem: Transport